A KEGG organism pathway
Organism: Ceratina calcarata (carpenter bee) (Eukaryotes > Animals > Insects > Hymenoptera) (part 4 of 9)
Genes are placed on KEGG's reference pathway by orthology. The organism may not use every step.

[Reaction sequence 55]
2) Sphingosine 1-phosphate <=> Ethanolamine phosphate. Sphingosine 1-phosphate <=> Ethanolamine phosphate + Hexadecenal (R06516, EC 4.1.2.27). Catalysed by sphinganine-1-phosphate aldolase: Sply (108623815), 108626600.

[Reaction sequence 56]
1) Starch <=> D-Glucose 1-phosphate. Starch + Orthophosphate <=> Amylose + D-Glucose 1-phosphate (R02111, EC 2.4.1.1). Catalysed by glycogen phosphorylase: Glyp (108631260); glycogen debranching enzyme: 108623291.
2) D-Glucose 1-phosphate <=> D-Glucose 6-phosphate (R08639, EC 5.4.2.2). Catalysed by phosphoglucomutase: Pgm1.

[Reaction sequence 57]
1) GDP-mannose <=> GDP-4-dehydro-6-deoxy-D-mannose. GDP-mannose <=> GDP-4-dehydro-6-deoxy-D-mannose + H2O (R00888, EC 4.2.1.47). Catalysed by GDPmannose 4,6-dehydratase: Gmd (108628079).
2) GDP-4-dehydro-6-deoxy-D-mannose <=> GDP-L-fucose. GDP-L-fucose + NADP+ <=> GDP-4-dehydro-6-deoxy-D-mannose + NADPH + H+ (R05692, EC 1.1.1.271). Catalysed by GDP-L-fucose synthase: Gmer (108624852).

[Reaction sequence 58 (genes listed for only part of it)]
1) L-Lysine <=> N6-(L-1,3-Dicarboxypropyl)-L-lysine. N6-(L-1,3-Dicarboxypropyl)-L-lysine + NADP+ + H2O <=> L-Lysine + 2-Oxoglutarate + NADPH + H+ (R00716, EC 1.5.1.8). Catalysed by alpha-aminoadipic semialdehyde synthase: LKRSDH (108624730).
2) N6-(L-1,3-Dicarboxypropyl)-L-lysine <=> L-2-Aminoadipate 6-semialdehyde. N6-(L-1,3-Dicarboxypropyl)-L-lysine + NAD+ + H2O <=> L-Glutamate + L-2-Aminoadipate 6-semialdehyde + NADH + H+ (R02313, EC 1.5.1.9). Catalysed by alpha-aminoadipic semialdehyde synthase: LKRSDH.
3) L-2-Aminoadipate 6-semialdehyde <=> L-2-Aminoadipate. L-2-Aminoadipate 6-semialdehyde + NAD+ + H2O <=> L-2-Aminoadipate + NADH + H+ (R03102, EC 1.2.1.31). Catalysed by aldehyde dehydrogenase family 7 member A1: Aldh7A1 (108627760). Alternatively: L-2-Aminoadipate 6-semialdehyde + NADP+ + H2O <=> L-2-Aminoadipate + NADPH + H+ (R03103, EC 1.2.1.31). Catalysed by aldehyde dehydrogenase family 7 member A1: Aldh7A1.
4) L-2-Aminoadipate <=> 2-Oxoadipate. L-2-Aminoadipate + 2-Oxoglutarate <=> 2-Oxoadipate + L-Glutamate (R01939, EC 2.6.1.39). Catalysed by kynurenine/2-aminoadipate aminotransferase: 108627021, 108630298.
5) 2-Oxoadipate + Enzyme N6-(lipoyl)lysine => [Dihydrolipoyllysine-residue succinyltransferase] S-glutaryldihydrolipoyllysine. 2-Oxoadipate + Enzyme N6-(lipoyl)lysine <=> [Dihydrolipoyllysine-residue succinyltransferase] S-glutaryldihydrolipoyllysine + CO2 (R01940, EC 1.2.4.-). Catalysed by 2-oxoadipate dehydrogenase E1 component: 108632091. Alternatively: 2-Oxoadipate + Thiamin diphosphate <=> 4-Carboxy-1-hydroxybutyryl-ThPP + CO2 (R13166, EC 1.2.4.-). Catalysed by 2-oxoadipate dehydrogenase E1 component: 108632091. Then: 4-Carboxy-1-hydroxybutyryl-ThPP + Enzyme N6-(lipoyl)lysine <=> [Dihydrolipoyllysine-residue succinyltransferase] S-glutaryldihydrolipoyllysine + Thiamin diphosphate (R13167, EC 1.2.4.-). Catalysed by 2-oxoadipate dehydrogenase E1 component: 108632091.
6) [Dihydrolipoyllysine-residue succinyltransferase] S-glutaryldihydrolipoyllysine => Glutaryl-CoA. Glutaryl-CoA + Enzyme N6-(dihydrolipoyl)lysine <=> CoA + [Dihydrolipoyllysine-residue succinyltransferase] S-glutaryldihydrolipoyllysine (R02571, EC 2.3.1.61). Catalysed by 2-oxoglutarate dehydrogenase E2 component (dihydrolipoamide succinyltransferase): 108631924.
  Alternative to steps 5-6: 2-Oxoadipate <=> Glutaryl-CoA. 2-Oxoadipate + CoA + NAD+ <=> Glutaryl-CoA + CO2 + NADH + H+ (R01933, EC 1.2.1.-). Catalysed by dihydrolipoyl dehydrogenase: 108630908; 2-oxoglutarate dehydrogenase E2 component (dihydrolipoamide succinyltransferase): 108631924; 2-oxoadipate dehydrogenase E1 component: 108632091.
7) New starting compound: Enzyme N6-(dihydrolipoyl)lysine <=> Enzyme N6-(lipoyl)lysine. Reaction R07618 (108630908), as in step 6 of reaction sequence 5.
8) From the product of step 6: Glutaryl-CoA <=> Crotonoyl-CoA. Glutaryl-CoA + Electron-transferring flavoprotein <=> Crotonoyl-CoA + Reduced electron-transferring flavoprotein + CO2 (R02488, EC 1.3.8.6). Catalysed by glutaryl-CoA dehydrogenase: 108624099.
9) Crotonoyl-CoA <=> (S)-3-Hydroxybutanoyl-CoA. Reaction R03026 (108623312, Echs1, Mtpalpha), as in step 26 of reaction sequence 2.
10) (S)-3-Hydroxybutanoyl-CoA <=> Acetoacetyl-CoA. Reaction R01975. No gene is listed for this step.

[Reaction sequence 59 (genes listed for only part of it)]
1) D-Ribulose 1,5-bisphosphate <=> 2-Phosphoglycolate + 3-Phospho-D-glycerate. Reaction R03140. No gene is listed for this step.
2) 2-Phosphoglycolate <=> Glycolate. 2-Phosphoglycolate + H2O <=> Glycolate + Orthophosphate (R01334, EC 3.1.3.18). Catalysed by phosphoglycolate phosphatase: 108625556.
3) Glycolate + Oxygen <=> Glyoxylate + Hydrogen peroxide (R00475, EC 1.1.3.15). Catalysed by (S)-2-hydroxy-acid oxidase: Hao (108632019).
4) Hydrogen peroxide => Oxygen. 2 Hydrogen peroxide <=> Oxygen + 2 H2O (R00009, EC 1.11.1.6). Catalysed by catalase: Cat (108624769).
5) From the product of step 3: Glyoxylate + L-Glutamate <=> 2-Oxoglutarate + Glycine. Glycine + 2-Oxoglutarate <=> Glyoxylate + L-Glutamate (R00372, EC 2.6.1.44). Catalysed by alanine-glyoxylate transaminase / (R)-3-amino-2-methylpropionate-pyruvate transaminase: 108624048; alanine-glyoxylate transaminase / serine-glyoxylate transaminase / serine-pyruvate transaminase: Agxt (108629455).
  Alternative to step 5: Glyoxylate <=> Glycine. L-Alanine + Glyoxylate <=> Pyruvate + Glycine (R00369, EC 2.6.1.44). Catalysed by alanine-glyoxylate transaminase / (R)-3-amino-2-methylpropionate-pyruvate transaminase: 108624048; alanine-glyoxylate transaminase / serine-glyoxylate transaminase / serine-pyruvate transaminase: Agxt.
6) Glycine <=> L-Serine. Reaction R00945 (Shmt), as in step 1 of reaction sequence 22.
7) L-Serine + Glyoxylate <=> Hydroxypyruvate + Glycine (R00588, EC 2.6.1.45). Catalysed by alanine-glyoxylate transaminase / serine-glyoxylate transaminase / serine-pyruvate transaminase: Agxt.
8) Hydroxypyruvate <=> D-Glycerate. D-Glycerate + NAD+ <=> Hydroxypyruvate + NADH + H+ (R01388, EC 1.1.1.81). Catalysed by glyoxylate/hydroxypyruvate reductase: 108625021, 108631275. Alternatively: D-Glycerate + NADP+ <=> Hydroxypyruvate + NADPH + H+ (R01392, EC 1.1.1.79, 1.1.1.81). Catalysed by glyoxylate/hydroxypyruvate reductase: 108625021, 108631275.
9) D-Glycerate <=> 3-Phospho-D-glycerate. Reaction R01514. No gene is listed for this step.
10) From the product of step 7: Glycine <=> Ammonia. Reaction R01221 (108623577, 108630908, 108626055, ppl), as in step 4 of reaction sequence 33.

[Reaction sequence 60 (genes listed for only part of it)]
1) L-Methionine <=> S-Adenosyl-L-methionine. Reaction R00177 (108622552, Sam-S), as in step 1 of reaction sequence 28.
2) S-Adenosyl-L-methionine <=> S-Adenosylmethioninamine. S-Adenosyl-L-methionine + H+ <=> S-Adenosylmethioninamine + CO2 (R00178, EC 4.1.1.50). Catalysed by S-adenosylmethionine decarboxylase: SamDC (108622385).
3) S-Adenosylmethioninamine <=> 5'-Methylthioadenosine. S-Adenosylmethioninamine + Putrescine <=> 5'-Methylthioadenosine + Spermidine (R01920, EC 2.5.1.16). Catalysed by spermidine synthase: SpdS (108631477).
4) 5'-Methylthioadenosine <=> 5-Methylthio-D-ribose. Reaction R01401. No gene is listed for this step.
5) 5-Methylthio-D-ribose <=> S-Methyl-5-thio-D-ribose 1-phosphate. Reaction R04143. No gene is listed for this step.
  Alternative to steps 4-5: 5'-Methylthioadenosine <=> S-Methyl-5-thio-D-ribose 1-phosphate. 5'-Methylthioadenosine + Orthophosphate <=> Adenine + S-Methyl-5-thio-D-ribose 1-phosphate (R01402, EC 2.4.2.28). Catalysed by 5'-methylthioadenosine phosphorylase: 108632008.
6) S-Methyl-5-thio-D-ribose 1-phosphate <=> S-Methyl-5-thio-D-ribulose 1-phosphate (R04420, EC 5.3.1.23). Catalysed by methylthioribose-1-phosphate isomerase: 108623416.
7) S-Methyl-5-thio-D-ribulose 1-phosphate <=> 2,3-Diketo-5-methylthiopentyl-1-phosphate. S-Methyl-5-thio-D-ribulose 1-phosphate <=> 2,3-Diketo-5-methylthiopentyl-1-phosphate + H2O (R07392, EC 4.2.1.109). Catalysed by methylthioribulose-1-phosphate dehydratase: 108627424, 108630303.
8) 2,3-Diketo-5-methylthiopentyl-1-phosphate <=> 2-Hydroxy-3-keto-5-methylthiopentenyl-1-phosphate. Reaction R07393. No gene is listed for this step.
9) 2-Hydroxy-3-keto-5-methylthiopentenyl-1-phosphate <=> 1,2-Dihydroxy-5-(methylthio)pent-1-en-3-one. Reaction R07394. No gene is listed for this step.
10) 1,2-Dihydroxy-5-(methylthio)pent-1-en-3-one <=> 4-Methylthio-2-oxobutanoic acid. 1,2-Dihydroxy-5-(methylthio)pent-1-en-3-one + Oxygen <=> 4-Methylthio-2-oxobutanoic acid + Formate (R07364, EC 1.13.11.54). Catalysed by 1,2-dihydroxy-3-keto-5-methylthiopentene dioxygenase: Adi1 (108630627).
11) 4-Methylthio-2-oxobutanoic acid <=> L-Methionine. 4-Methylthio-2-oxobutanoic acid + L-Glutamate <=> L-Methionine + 2-Oxoglutarate (R07396, EC 2.6.1.5). Catalysed by tyrosine aminotransferase: Tat.

[Reaction sequence 61 (genes listed for only part of it)]
1) 1-Phosphatidyl-D-myo-inositol <=> (GlcNAc)1 (Ino-P)1. UDP-N-acetyl-D-glucosamine + 1-Phosphatidyl-D-myo-inositol <=> UDP + G00143 (R05916, EC 2.4.1.198). Catalysed by phosphatidylinositol N-acetylglucosaminyltransferase subunit A: PIG-A (108628108); phosphatidylinositol N-acetylglucosaminyltransferase subunit H: 108631052; phosphatidylinositol N-acetylglucosaminyltransferase subunit C: PIG-C (108624323); phosphatidylinositol N-acetylglucosaminyltransferase subunit Q: PIG-Q (108625813); phosphatidylinositol N-acetylglucosaminyltransferase subunit P: 108622150; dolichol phosphate-mannose biosynthesis regulatory protein: 108621926.
2) (GlcNAc)1 (Ino-P)1 <=> (GlcN)1 (Ino-P)1. G00143 + H2O <=> G00144 + Acetate (R05917, EC 3.5.1.89). Catalysed by N-acetylglucosaminylphosphatidylinositol deacetylase: PIG-L (108623105).
3) (GlcN)1 (Ino-P)1 <=> (GlcN)1 (Ino(acyl)-P)1. G00144 + Palmitoyl-CoA <=> G00145 + CoA (R05918, EC 2.3.-.-). Catalysed by glucosaminylphosphatidylinositol acyltransferase: 108626997.
4) (GlcN)1 (Ino(acyl)-P)1 <=> (GlcN)1 (Ino(acyl)-P)1 (Man)1. Dolichyl phosphate D-mannose + G00145 <=> Dolichyl phosphate + G00146 (R05919, EC 2.4.1.-). Catalysed by GPI mannosyltransferase 1 subunit M: 108627553; GPI mannosyltransferase 1 subunit X: 108622784.
5) (GlcN)1 (Ino(acyl)-P)1 (Man)1 <=> (GlcN)1 (Ino(acyl)-P)1 (Man)2. Reaction R12350. No gene is listed for this step.
6) (GlcN)1 (Ino(acyl)-P)1 (Man)2 <=> (GlcN)1 (Ino(acyl)-P)1 (Man)2 (EtN)1 (P)1. G13128 + Phosphatidylethanolamine <=> G00148 + 1,2-Diacyl-sn-glycerol (R12351, EC 2.7.-.-). Catalysed by GPI ethanolamine phosphate transferase 1: 108631358.
7) (GlcN)1 (Ino(acyl)-P)1 (Man)2 (EtN)1 (P)1 <=> (GlcN)1 (Ino(acyl)-P)1 (Man)3 (EtN)1 (P)1. Reaction R05922. No gene is listed for this step.
8) (GlcN)1 (Ino(acyl)-P)1 (Man)3 (EtN)1 (P)1 <=> (GlcN)1 (Ino(acyl)-P)1 (Man)3 (EtN)2 (P)2. Phosphatidylethanolamine + G00149 <=> 1,2-Diacyl-sn-glycerol + G13044 (R08107, EC 2.7.-.-). Catalysed by GPI ethanolamine phosphate transferase 2/3 subunit F: PIG-F (108623643); GPI ethanolamine phosphate transferase 3 subunit O: PIG-O (108632825).
9) (GlcN)1 (Ino(acyl)-P)1 (Man)3 (EtN)2 (P)2 <=> (GlcN)1 (Ino(acyl)-P)1 (Man)3 (EtN)3 (P)3. Phosphatidylethanolamine + G13044 <=> 1,2-Diacyl-sn-glycerol + G13152 (R12702, EC 2.7.-.-). Catalysed by GPI ethanolamine phosphate transferase 2/3 subunit F: PIG-F; ethanolamine phosphate transferase 2 subunit G: PIG-G (108626221).

[Reaction sequence 62 (genes listed for only part of it)]
1) Heparan sulfate <=> (GlcA)2 (GlcN)1 (GlcNAc)1 (LIdoA)1 (S)4. Heparan sulfate + H2O <=> Heparan sulfate + G13034 (R07811, EC 3.2.1.166). Catalysed by heparanase: 108630640.
2) (GlcA)2 (GlcN)1 (GlcNAc)1 (LIdoA)1 (S)4 <=> (GlcA)2 (GlcN)1 (GlcNAc)1 (LIdoA)1 (S)3. G13034 + H2O <=> G13035 + Sulfate (R07812, EC 3.1.6.13). Catalysed by iduronate 2-sulfatase: Ids (108622260).
3) (GlcA)2 (GlcN)1 (GlcNAc)1 (LIdoA)1 (S)3 <=> (GlcA)2 (GlcN)1 (GlcNAc)1 (S)3. Reaction R07813. No gene is listed for this step.
4) (GlcA)2 (GlcN)1 (GlcNAc)1 (S)3 <=> (GlcA)2 (GlcN)1 (GlcNAc)1 (S)2. G13036 + H2O <=> G13037 + Sulfate (R07814, EC 3.10.1.1). Catalysed by N-sulfoglucosamine sulfohydrolase: Sgsh (108625086).
5) (GlcA)2 (GlcN)1 (GlcNAc)1 (S)2 <=> (GlcA)2 (GlcNAc)2 (S)2. Acetyl-CoA + G13037 <=> CoA + G13038 (R07815, EC 2.3.1.78). Catalysed by heparan-alpha-glucosaminide N-acetyltransferase: 108625036, 108632541.
6) (GlcA)2 (GlcNAc)2 (S)2 <=> (GlcA)2 (GlcNAc)1 (S)2. G13038 + H2O <=> G13039 + N-Acetyl-D-glucosamine (R07816, EC 3.2.1.50). Catalysed by alpha-N-acetylglucosaminidase: Naglu (108632889).
7) (GlcA)2 (GlcNAc)1 (S)2 <=> (GlcA)2 (GlcNAc)1 (S)1. Reaction R07817. No gene is listed for this step.
8) (GlcA)2 (GlcNAc)1 (S)1 <=> (GlcA)1 (GlcNAc)1 (S)1. G13040 + H2O <=> G09660 + D-Glucuronate (R07818, EC 3.2.1.31). Catalysed by beta-glucuronidase: 108628179.
9) (GlcA)1 (GlcNAc)1 (S)1 <=> (GlcA)1 (GlcNAc)1. G09660 + H2O <=> G02632 + Sulfate (R07819, EC 3.1.6.14). Catalysed by N-acetylglucosamine-6-sulfatase: 108630558.

[Reaction sequence 63]
1) L-Glutamine <=> Carbamoyl phosphate. 2 ATP + L-Glutamine + HCO3- + H2O <=> 2 ADP + Orthophosphate + L-Glutamate + Carbamoyl phosphate (R00575, EC 6.3.5.5). Catalysed by carbamoyl-phosphate synthase / aspartate carbamoyltransferase / dihydroorotase: rudimentary (108632047).
2) Carbamoyl phosphate <=> N-Carbamoyl-L-aspartate. Carbamoyl phosphate + L-Aspartate <=> Orthophosphate + N-Carbamoyl-L-aspartate (R01397, EC 2.1.3.2). Catalysed by carbamoyl-phosphate synthase / aspartate carbamoyltransferase / dihydroorotase: rudimentary.
3) N-Carbamoyl-L-aspartate <=> (S)-Dihydroorotate. (S)-Dihydroorotate + H2O <=> N-Carbamoyl-L-aspartate (R01993, EC 3.5.2.3). Catalysed by carbamoyl-phosphate synthase / aspartate carbamoyltransferase / dihydroorotase: rudimentary.
4) (S)-Dihydroorotate <=> Orotate. (S)-Dihydroorotate + Quinone <=> Orotate + Hydroquinone (R01868, EC 1.3.5.2). Catalysed by dihydroorotate dehydrogenase: Dhod (108630623).
5) Orotate + 5-Phospho-alpha-D-ribose 1-diphosphate <=> Orotidine 5'-phosphate. Orotidine 5'-phosphate + Diphosphate <=> Orotate + 5-Phospho-alpha-D-ribose 1-diphosphate (R01870, EC 2.4.2.10). Catalysed by uridine monophosphate synthetase: r-l (108629791).
6) Orotidine 5'-phosphate <=> UMP. Orotidine 5'-phosphate <=> UMP + CO2 (R00965, EC 4.1.1.23). Catalysed by uridine monophosphate synthetase: r-l.

[Reaction sequence 64 (genes listed for only part of it)]
1) (6Z,9Z,12Z,15Z,18Z,21Z)-Tetracosahexaenoyl-CoA => (2E,6Z,9Z,12Z,15Z,18Z,21Z)-Tetracosaheptaenoyl-CoA. Reaction R07934. No gene is listed for this step.
2) (2E,6Z,9Z,12Z,15Z,18Z,21Z)-Tetracosaheptaenoyl-CoA => (3R,6Z,9Z,12Z,15Z,18Z,21Z)-3-Hydroxytetracosahexaenoyl-CoA. (3R,6Z,9Z,12Z,15Z,18Z,21Z)-3-Hydroxytetracosahexaenoyl-CoA <=> (2E,6Z,9Z,12Z,15Z,18Z,21Z)-Tetracosaheptaenoyl-CoA + H2O (R07935, EC 4.2.1.119). Catalysed by (3R)-3-hydroxyacyl-CoA dehydrogenase / 3a,7a,12a-trihydroxy-5b-cholest-24-enoyl-CoA hydratase / enoyl-CoA hydratase 2: Mfe2 (108626230).
3) (3R,6Z,9Z,12Z,15Z,18Z,21Z)-3-Hydroxytetracosahexaenoyl-CoA => (6Z,9Z,12Z,15Z,18Z,21Z)-3-Oxotetracosahexaenoyl-CoA. (3R,6Z,9Z,12Z,15Z,18Z,21Z)-3-Hydroxytetracosahexaenoyl-CoA + NAD+ <=> (6Z,9Z,12Z,15Z,18Z,21Z)-3-Oxotetracosahexaenoyl-CoA + NADH + H+ (R07936, EC 1.1.1.-). Catalysed by (3R)-3-hydroxyacyl-CoA dehydrogenase / 3a,7a,12a-trihydroxy-5b-cholest-24-enoyl-CoA hydratase / enoyl-CoA hydratase 2: Mfe2.
4) (6Z,9Z,12Z,15Z,18Z,21Z)-3-Oxotetracosahexaenoyl-CoA => (4Z,7Z,10Z,13Z,16Z,19Z)-Docosahexaenoyl-CoA. (4Z,7Z,10Z,13Z,16Z,19Z)-Docosahexaenoyl-CoA + Acetyl-CoA <=> CoA + (6Z,9Z,12Z,15Z,18Z,21Z)-3-Oxotetracosahexaenoyl-CoA (R07937, EC 2.3.1.176). Catalysed by sterol carrier protein 2: ScpX (108628439).
5) New starting compound: (6Z,9Z,12Z,15Z,18Z)-Tetracosapentaenoyl-CoA => (2E,6Z,9Z,12Z,15Z,18Z)-Tetracosahexaenoyl-CoA. Reaction R07950. No gene is listed for this step.
6) (2E,6Z,9Z,12Z,15Z,18Z)-Tetracosahexaenoyl-CoA => (3R,6Z,9Z,12Z,15Z,18Z)-3-Hydroxytetracosapentaenoyl-CoA. (3R,6Z,9Z,12Z,15Z,18Z)-3-Hydroxytetracosapentaenoyl-CoA <=> (2E,6Z,9Z,12Z,15Z,18Z)-Tetracosahexaenoyl-CoA + H2O (R07951, EC 4.2.1.119). Catalysed by (3R)-3-hydroxyacyl-CoA dehydrogenase / 3a,7a,12a-trihydroxy-5b-cholest-24-enoyl-CoA hydratase / enoyl-CoA hydratase 2: Mfe2.
7) (3R,6Z,9Z,12Z,15Z,18Z)-3-Hydroxytetracosapentaenoyl-CoA => (6Z,9Z,12Z,15Z,18Z)-3-Oxotetracosapentaenoyl-CoA. (3R,6Z,9Z,12Z,15Z,18Z)-3-Hydroxytetracosapentaenoyl-CoA + NAD+ <=> (6Z,9Z,12Z,15Z,18Z)-3-Oxotetracosapentaenoyl-CoA + NADH + H+ (R07952, EC 1.1.1.-). Catalysed by (3R)-3-hydroxyacyl-CoA dehydrogenase / 3a,7a,12a-trihydroxy-5b-cholest-24-enoyl-CoA hydratase / enoyl-CoA hydratase 2: Mfe2.
8) (6Z,9Z,12Z,15Z,18Z)-3-Oxotetracosapentaenoyl-CoA => (4Z,7Z,10Z,13Z,16Z)-Docosapentaenoyl-CoA. (4Z,7Z,10Z,13Z,16Z)-Docosapentaenoyl-CoA + Acetyl-CoA <=> CoA + (6Z,9Z,12Z,15Z,18Z)-3-Oxotetracosapentaenoyl-CoA (R07953, EC 2.3.1.176). Catalysed by sterol carrier protein 2: ScpX.

[Reaction sequence 65 (genes listed for only part of it)]
1) (25S)-3alpha,7alpha,12alpha-Trihydroxy-5beta-cholestan-26-oyl-CoA <=> (24E)-3alpha,7alpha,12alpha-Trihydroxy-5beta-cholest-24-enoyl-CoA. Reaction R08735. No gene is listed for this step.
2) (24E)-3alpha,7alpha,12alpha-Trihydroxy-5beta-cholest-24-enoyl-CoA <=> (24R,25R)-3alpha,7alpha,12alpha,24-Tetrahydroxy-5beta-cholestanoyl-CoA. (24R,25R)-3alpha,7alpha,12alpha,24-Tetrahydroxy-5beta-cholestanoyl-CoA <=> (24E)-3alpha,7alpha,12alpha-Trihydroxy-5beta-cholest-24-enoyl-CoA + H2O (R04813, EC 4.2.1.107). Catalysed by (3R)-3-hydroxyacyl-CoA dehydrogenase / 3a,7a,12a-trihydroxy-5b-cholest-24-enoyl-CoA hydratase / enoyl-CoA hydratase 2: Mfe2.
3) (24R,25R)-3alpha,7alpha,12alpha,24-Tetrahydroxy-5beta-cholestanoyl-CoA <=> 3alpha,7alpha,12alpha-Trihydroxy-5beta-24-oxocholestanoyl-CoA. (24R,25R)-3alpha,7alpha,12alpha,24-Tetrahydroxy-5beta-cholestanoyl-CoA + NAD+ <=> 3alpha,7alpha,12alpha-Trihydroxy-5beta-24-oxocholestanoyl-CoA + NADH + H+ (R04812, EC 1.1.1.-). Catalysed by (3R)-3-hydroxyacyl-CoA dehydrogenase / 3a,7a,12a-trihydroxy-5b-cholest-24-enoyl-CoA hydratase / enoyl-CoA hydratase 2: Mfe2.
4) 3alpha,7alpha,12alpha-Trihydroxy-5beta-24-oxocholestanoyl-CoA <=> Choloyl-CoA. Propanoyl-CoA + Choloyl-CoA <=> CoA + 3alpha,7alpha,12alpha-Trihydroxy-5beta-24-oxocholestanoyl-CoA (R03719, EC 2.3.1.176). Catalysed by sterol carrier protein 2: ScpX.
5) New starting compound: (25S)-3alpha,7alpha-Dihydroxy-5beta-cholestanoyl-CoA <=> (24E)-3alpha,7alpha-Dihydroxy-5beta-cholest-24-enoyl-CoA. Reaction R08740. No gene is listed for this step.
6) (24E)-3alpha,7alpha-Dihydroxy-5beta-cholest-24-enoyl-CoA <=> (24R,25R)-3alpha,7alpha,24-Trihydroxy-5beta-cholestanoyl-CoA. (24E)-3alpha,7alpha-Dihydroxy-5beta-cholest-24-enoyl-CoA + H2O <=> (24R,25R)-3alpha,7alpha,24-Trihydroxy-5beta-cholestanoyl-CoA (R04809, EC 4.2.1.107). Catalysed by (3R)-3-hydroxyacyl-CoA dehydrogenase / 3a,7a,12a-trihydroxy-5b-cholest-24-enoyl-CoA hydratase / enoyl-CoA hydratase 2: Mfe2.
7) (24R,25R)-3alpha,7alpha,24-Trihydroxy-5beta-cholestanoyl-CoA <=> 3alpha,7alpha-Dihydroxy-5beta-24-oxocholestanoyl-CoA. (24R,25R)-3alpha,7alpha,24-Trihydroxy-5beta-cholestanoyl-CoA + NAD+ <=> 3alpha,7alpha-Dihydroxy-5beta-24-oxocholestanoyl-CoA + NADH + H+ (R04810, EC 1.1.1.-). Catalysed by (3R)-3-hydroxyacyl-CoA dehydrogenase / 3a,7a,12a-trihydroxy-5b-cholest-24-enoyl-CoA hydratase / enoyl-CoA hydratase 2: Mfe2.
8) 3alpha,7alpha-Dihydroxy-5beta-24-oxocholestanoyl-CoA <=> Chenodeoxycholoyl-CoA. Propanoyl-CoA + Chenodeoxycholoyl-CoA <=> CoA + 3alpha,7alpha-Dihydroxy-5beta-24-oxocholestanoyl-CoA (R04811, EC 2.3.1.176). Catalysed by sterol carrier protein 2: ScpX.

[Reaction sequence 66 (genes listed for only part of it)]
1) L-Glutamyl-tRNA(Glu) <=> (S)-4-Amino-5-oxopentanoate. Reaction R04109. No gene is listed for this step.
2) (S)-4-Amino-5-oxopentanoate <=> 5-Aminolevulinate. Reaction R02272. No gene is listed for this step.
3) 5-Aminolevulinate <=> Porphobilinogen. Reaction R00036 (Pbgs), as in step 2 of reaction sequence 14.
4) Porphobilinogen <=> Hydroxymethylbilane. Reaction R00084 (l(3)02640), as in step 3 of reaction sequence 14.
5) Hydroxymethylbilane <=> Uroporphyrinogen III. Reaction R03165 (Uros1), as in step 4 of reaction sequence 14.
6) Uroporphyrinogen III <=> Coproporphyrinogen III. Reaction R03197 (Urod), as in step 5 of reaction sequence 14.
7) Coproporphyrinogen III <=> Coproporphyrin III. Coproporphyrinogen III + 3 Oxygen <=> Coproporphyrin III + 3 Hydrogen peroxide (R04178, EC 1.3.3.15). Catalysed by protoporphyrinogen/coproporphyrinogen III oxidase: Ppox.
8) Coproporphyrin III <=> Fe-coproporphyrin III. Fe-coproporphyrin III + 2 H+ <=> Coproporphyrin III + Fe2+ (R11329, EC 4.99.1.9). Catalysed by protoporphyrin/coproporphyrin ferrochelatase: FeCH.
9) Fe-coproporphyrin III <=> Heme. Reaction R11522. No gene is listed for this step.

[Reaction sequence 67 (genes listed for only part of it)]
1) (GlcNAc)3 (Man)5 (Asn)1 <=> (GlcNAc)3 (Man)3 (Asn)1. G00013 + 2 H2O <=> G00014 + 2 alpha-D-Mannose (R05984, EC 3.2.1.114). Catalysed by alpha-mannosidase II: alpha-Man-IIa (108623658).
2) (GlcNAc)3 (Man)3 (Asn)1 <=> (GlcNAc)4 (Man)3 (Asn)1. UDP-N-acetyl-D-glucosamine + G00014 <=> UDP + G00015 (R05985, EC 2.4.1.143). Catalysed by alpha-1,6-mannosyl-glycoprotein beta-1,2-N-acetylglucosaminyltransferase: Mgat2 (108630784).
3) (GlcNAc)4 (Man)3 (Asn)1 <=> (GlcNAc)5 (Man)3 (Asn)1. UDP-N-acetyl-D-glucosamine + G00015 <=> UDP + G00019 (R05986, EC 2.4.1.144). Catalysed by beta-1,4-mannosyl-glycoprotein beta-1,4-N-acetylglucosaminyltransferase: Mgat3 (108622333).
4) From the product of step 2: (GlcNAc)4 (Man)3 (Asn)1 <=> (GlcNAc)5 (Man)3 (Asn)1. UDP-N-acetyl-D-glucosamine + G00015 <=> UDP + G00020 (R05987, EC 2.4.1.145). Catalysed by alpha-1,3-mannosylglycoprotein beta-1,4-N-acetylglucosaminyltransferase A/B: Mgat4a (108625778).
5) (GlcNAc)5 (Man)3 (Asn)1 <=> (GlcNAc)6 (Man)3 (Asn)1. Reaction R05991. No gene is listed for this step.
6) (GlcNAc)6 (Man)3 (Asn)1 <=> (GlcNAc)7 (Man)3 (Asn)1. Reaction R05992. No gene is listed for this step.
7) From the product of step 2: (GlcNAc)4 (Man)3 (Asn)1 <=> Core fucose. GDP-L-fucose + G00015 <=> GDP + Core fucose (R05988, EC 2.4.1.68). Catalysed by glycoprotein 6-alpha-L-fucosyltransferase: FucT6 (108627229).
8) Core fucose <=> (Gal)2 (GlcNAc)4 (LFuc)1 (Man)3 (Asn)1. Reaction R05989. No gene is listed for this step.
9) (Gal)2 (GlcNAc)4 (LFuc)1 (Man)3 (Asn)1 <=> DS 3. Reaction R05990. No gene is listed for this step.

[Reaction sequence 68 (genes listed for only part of it)]
1) UDP <=> dUDP. Reaction R02018 (RnrL, RnrS), as in step 7 of reaction sequence 13.
2) dUDP <=> dUTP. Reaction R02331 (awd, 108624231, nmdyn-D7, 108631100), as in step 8 of reaction sequence 13.
3) dUTP <=> dUMP. Reaction R02100. No gene is listed for this step.
4) dUMP <=> dTMP. dUMP + 5,10-Methylenetetrahydrofolate <=> Dihydrofolate + dTMP (R02101, EC 2.1.1.45). Catalysed by thymidylate synthase: Ts (108626973).
5) dTMP <=> dTDP. ATP + dTMP <=> ADP + dTDP (R02094, EC 2.7.4.9). Catalysed by dTMP kinase: 108627965.
6) dTDP <=> dTTP. ATP + dTDP <=> ADP + dTTP (R02093, EC 2.7.4.6). Catalysed by nucleoside-diphosphate kinase: awd, 108624231, nmdyn-D7; adenylate/nucleoside-diphosphate kinase: 108631100.

[Reaction sequence 69 (genes listed for only part of it)]
1) Keratan sulfate <=> (Gal)2 (GlcNAc)2 (S)3. Reaction R07805. No gene is listed for this step.
2) (Gal)2 (GlcNAc)2 (S)3 <=> (Gal)2 (GlcNAc)2 (S)2. Reaction R07806. No gene is listed for this step.
3) (Gal)2 (GlcNAc)2 (S)2 <=> (Gal)1 (GlcNAc)2 (S)2. G01977 + H2O <=> G13073 + D-Galactose (R07807, EC 3.2.1.23). Catalysed by beta-galactosidase: 108625504.
4) (Gal)1 (GlcNAc)2 (S)2 <=> (Gal)1 (GlcNAc)2 (S)1. G13073 + H2O <=> G13074 + Sulfate (R07808, EC 3.1.6.14). Catalysed by N-acetylglucosamine-6-sulfatase: 108630558.
5) (Gal)1 (GlcNAc)2 (S)1 <=> (Gal)1 (GlcNAc)1 (S)1. G13074 + H2O <=> G01391 + N-Acetyl-D-glucosamine (R07809, EC 3.2.1.52). Catalysed by hexosaminidase: Hexo1 (108631104).
  Alternative to steps 4-5: (Gal)1 (GlcNAc)2 (S)2 <=> (Gal)1 (GlcNAc)1 (S)1. G13073 + H2O <=> G01391 + N-Acetyl-D-glucosamine 6-sulfate (R07810, EC 3.2.1.52). Catalysed by hexosaminidase: Hexo1.

[Reaction sequence 70]
1) Octanoyl-[acp] <=> [Lipoyl-carrier protein E2]-N6-octanoyl-L-lysine. Octanoyl-[acp] + Lipoyl-carrier protein E2 <=> [Lipoyl-carrier protein E2]-N6-octanoyl-L-lysine + Acyl-carrier protein (R12427, EC 2.3.1.181). Catalysed by lipoyltransferase 1: Lipt1.
2) [Lipoyl-carrier protein E2]-N6-octanoyl-L-lysine <=> Enzyme N6-(dihydrolipoyl)lysine. [Lipoyl-carrier protein E2]-N6-octanoyl-L-lysine + [Fe-S] cluster scaffold protein carrying a [4Fe-4S]2+ cluster + 2 S-Adenosyl-L-methionine + 2 Reduced [2Fe-2S] ferredoxin + 8 H+ <=> Enzyme N6-(dihydrolipoyl)lysine + [Fe-S] cluster scaffold protein + 2 Hydrogen sulfide + 4 Fe2+ + 2 L-Methionine + 2 5'-Deoxyadenosine + 2 Oxidized [2Fe-2S] ferredoxin (R12423, EC 2.8.1.8). Catalysed by lipoyl synthase: Las.
3) From the substrate of step 1: Octanoyl-[acp] <=> [Glycine cleavage system H]-N6-octanoyl-L-lysine. Reaction R12428 (Lipt2), as in step 1 of reaction sequence 50.
4) [Glycine cleavage system H]-N6-octanoyl-L-lysine <=> Dihydrolipoylprotein. Reaction R12424 (Las), as in step 2 of reaction sequence 50.

[Reaction sequence 71 (genes listed for only part of it)]
1) GMP <=> Guanosine. GMP + H2O <=> Guanosine + Orthophosphate (R01227, EC 3.1.3.5). Catalysed by 5'-nucleotidase: Nt5b; 5'-nucleotidase: 108627667.
2) Guanosine <=> Guanine. Guanosine + Orthophosphate <=> Guanine + alpha-D-Ribose 1-phosphate (R02147, EC 2.4.2.1). Catalysed by purine-nucleoside phosphorylase: 108627257.
3) Guanine <=> Xanthine. Reaction R01676. No gene is listed for this step.
4) Xanthine <=> Urate. Reaction R02103 (108630201, 108630202), as in step 7 of reaction sequence 12. Alternatively: Reaction R02107 (108630201, 108630202), as in step 7 of reaction sequence 12.

[Reaction sequence 72 (genes listed for only part of it)]
1) L-Tyrosine <=> 3,4-Dihydroxy-L-phenylalanine. Tetrahydrobiopterin + L-Tyrosine + Oxygen <=> 3,4-Dihydroxy-L-phenylalanine + Dihydrobiopterin + H2O (R01815, EC 1.14.16.2). Catalysed by tyrosine 3-monooxygenase: ple (108629537).
2) 3,4-Dihydroxy-L-phenylalanine <=> Dopamine. 3,4-Dihydroxy-L-phenylalanine <=> Dopamine + CO2 (R02080, EC 4.1.1.28). Catalysed by aromatic-L-amino-acid/L-tryptophan decarboxylase: Ddc (108628644).
3) Dopamine <=> L-Noradrenaline. Dopamine + 2 Ascorbate + Oxygen <=> L-Noradrenaline + 2 Monodehydroascorbate + H2O (R02535, EC 1.14.17.1). Catalysed by dopamine beta-monooxygenase: Tbh (108629262).
4) L-Noradrenaline <=> L-Adrenaline. Reaction R02533. No gene is listed for this step.

[Reaction sequence 73 (genes listed for only part of it)]
1) Dermatan sulfate <=> (GalNAc)2 (GlcA)1 (LIdoA)1 (S)3. Reaction R07820. No gene is listed for this step.
2) (GalNAc)2 (GlcA)1 (LIdoA)1 (S)3 <=> (GalNAc)2 (GlcA)1 (LIdoA)1 (S)2. G13041 + H2O <=> G13042 + Sulfate (R07821, EC 3.1.6.13). Catalysed by iduronate 2-sulfatase: Ids.
3) (GalNAc)2 (GlcA)1 (LIdoA)1 (S)2 <=> (GalNAc)2 (GlcA)1 (S)2. Reaction R07822. No gene is listed for this step.
4) (GalNAc)2 (GlcA)1 (S)2 <=> (GalNAc)2 (GlcA)1 (S)1. G12336 + H2O <=> G13043 + Sulfate (R07823, EC 3.1.6.12). Catalysed by arylsulfatase B: 108623175, 108626707.
5) (GalNAc)2 (GlcA)1 (S)1 <=> DWA-2. G13043 + H2O <=> DWA-2 + N-Acetylgalactosamine (R07824, EC 3.2.1.35). Catalysed by hyaluronoglucosaminidase: 108623515.

[Reaction sequence 74 (genes listed for only part of it)]
1) D-Glucose 1-phosphate <=> UDP-glucose. Reaction R00289 (UGP), as in step 3 of reaction sequence 47.
2) UDP-glucose <=> Amylose. UDP-glucose + Amylose <=> UDP + Amylose (R00292, EC 2.4.1.11). Catalysed by glycogen synthase: 108630921.
3) From the substrate of step 1: D-Glucose 1-phosphate <=> ADP-glucose. Reaction R00948. No gene is listed for this step.
4) ADP-glucose <=> Amylose. Reaction R02421. No gene is listed for this step.
5) Amylose <=> Starch (R02110, EC 2.4.1.18). Catalysed by 1,4-alpha-glucan branching enzyme: AGBE (108627527).

[Reaction sequence 75 (genes listed for only part of it)]
1) (Gal)2 (GlcA)1 (Xyl)1 (Ser)1 <=> (Gal)2 (GalNAc)1 (GlcA)1 (Xyl)1 (Ser)1. Reaction R05929. No gene is listed for this step.
2) (Gal)2 (GalNAc)1 (GlcA)1 (Xyl)1 (Ser)1 <=> (Gal)2 (GalNAc)1 (GlcA)2 (Xyl)1 (Ser)1. UDP-D-glucuronate + G00158 <=> UDP + G00159 (R05931, EC 2.4.1.226). Catalysed by chondroitin polymerizing factor: Chpf (108624047); chondroitin sulfate synthase: Chsy (108633070).
3) (Gal)2 (GalNAc)1 (GlcA)2 (Xyl)1 (Ser)1 <=> (Gal)2 (GalNAc)2 (GlcA)2 (Xyl)1 (Ser)1. UDP-N-acetyl-D-galactosamine + G00159 <=> UDP + G00160 (R05932, EC 2.4.1.175). Catalysed by chondroitin polymerizing factor: Chpf; chondroitin sulfate synthase: Chsy.

[Reaction sequence 76]
1) L-Tryptophan <=> 5-Hydroxy-L-tryptophan. Tetrahydrobiopterin + L-Tryptophan + Oxygen <=> 5-Hydroxy-L-tryptophan + Dihydrobiopterin + H2O (R01814, EC 1.14.16.4). Catalysed by tryptophan 5-monooxygenase: Trhn (108624633).
2) 5-Hydroxy-L-tryptophan <=> Serotonin. 5-Hydroxy-L-tryptophan <=> Serotonin + CO2 (R02701, EC 4.1.1.28). Catalysed by aromatic-L-amino-acid/L-tryptophan decarboxylase: Ddc.

The pathway described above: Metabolic pathways - Ceratina calcarata (carpenter bee)
KEGG pathway ccal01100
